Glucosinolate biosynthesis in Arabidopsis thaliana
Subsystem of Model Exported from COBRA Toolbox (emilpaulitz/PCM), a genome-scale metabolic model of Arabidopsis thaliana. It holds 10 reactions and 28 genes.

reaction | equation | compartment | EC | gene rule | PMID
R01090: L-Leucine:2-oxoglutarate aminotransferase | alpha-Ketoglutarate, 2-Oxoglutarate + L-Leucine <-> Glutamate + 4-Methyl-2-oxopentanoate | chloroplast | 2.6.1.42 | BCAT3 [AT3G49680] or ATBCAT-5 [AT5G65780] or lcl_NC_003074.8_prot_NP_001118802.1_6877 or lcl_NC_003074.8_prot_NP_566923.1_6876 | -
R01214: L-Valine:2-oxoglutarate aminotransferase | alpha-Ketoglutarate, 2-Oxoglutarate + L-Valine <-> Glutamate + 3-Methyl-2-oxobutanoate | chloroplast | 2.6.1.42 | BCAT3 [AT3G49680] or ATBCAT-5 [AT5G65780] or lcl_NC_003074.8_prot_NP_001118802.1_6877 or lcl_NC_003074.8_prot_NP_566923.1_6876 | -
R02199: L-Isoleucine:2-oxoglutarate aminotransferase | alpha-Ketoglutarate, 2-Oxoglutarate + H+, proton + L-Isoleucine <-> Glutamate + (S)-3-Methyl-2-oxopentanoic acid | chloroplast | 2.6.1.42 | BCAT3 [AT3G49680] or ATBCAT-5 [AT5G65780] or lcl_NC_003074.8_prot_NP_001118802.1_6877 or lcl_NC_003074.8_prot_NP_566923.1_6876 | -
R08641: 2-(3'-methylthio)hexylmalate hydroxymutase | 2-(6'-Methylthio)hexylmalic acid -> 3-(6'-Methylthio)hexylmalic acid | chloroplast | 4.2.1.170 | lcl_NC_003071.7_prot_NP_181838.1_6600 or lcl_NC_003074.8_prot_NP_191458.1_8597 or lcl_NC_003075.7_prot_NP_567405.1_2026 | -
R08628: 2-(3'-methylthio)butylmalate hydroxymutase | 2-(4'-Methylthio)butylmalic acid -> 3-(4'-Methylthio)butylmalic acid | chloroplast | 4.2.1.170 | lcl_NC_003071.7_prot_NP_181838.1_6600 or lcl_NC_003074.8_prot_NP_191458.1_8597 or lcl_NC_003075.7_prot_NP_567405.1_2026 | -
R08645: 2-(3'-methylthio)heptylmalate hydroxymutase | 2-(7'-Methylthio)heptylmalic acid -> 3-(7'-Methylthio)heptylmalic acid | chloroplast | 4.2.1.170 | lcl_NC_003071.7_prot_NP_181838.1_6600 or lcl_NC_003074.8_prot_NP_191458.1_8597 or lcl_NC_003075.7_prot_NP_567405.1_2026 | -
R08624: 2-(3'-methylthio)propylmalate hydroxymutase | 2-(3'-Methylthio)propylmalic acid -> 3-(3'-Methylthio)propylmalic acid | chloroplast | 4.2.1.170 | lcl_NC_003071.7_prot_NP_181838.1_6600 or lcl_NC_003074.8_prot_NP_191458.1_8597 or lcl_NC_003075.7_prot_NP_567405.1_2026 | -
R08634: 2-(3'-methylthio)pentylmalate hydroxymutase | 2-(5'-Methylthio)pentylmalic acid -> 3-(5'-Methylthio)pentylmalic acid | chloroplast | 4.2.1.170 | lcl_NC_003071.7_prot_NP_181838.1_6600 or lcl_NC_003074.8_prot_NP_191458.1_8597 or lcl_NC_003075.7_prot_NP_567405.1_2026 | -
R08638: tetrahomomethionine:2-oxo-acid aminotransferase | 2-Oxo-8-methylthiooctanoic acid + L-Amino acid -> 2-Oxo acid + Tetrahomomethionine | chloroplast | 2.6.1.- | lcl_NC_003070.9_prot_NP_001031015.1_1917 or lcl_NC_003070.9_prot_NP_001031016.2_1918 or lcl_NC_003070.9_prot_NP_172478.1_1916 or lcl_NC_003071.7_prot_NP_001031394.1_2571 or lcl_NC_003071.7_prot_NP_179354.1_1730 or lcl_NC_003071.7_prot_NP_565529.1_2570 or lcl_NC_003071.7_prot_NP_850022.1_2572 or lcl_NC_003071.7_prot_NP_850127.1_3830 or lcl_NC_003074.8_prot_NP_001118802.1_6877 or lcl_NC_003074.8_prot_NP_566923.1_6876 or lcl_NC_003075.7_prot_NP_001031767.1_5843 or lcl_NC_003075.7_prot_NP_001190885.1_5846 or lcl_NC_003075.7_prot_NP_194927.1_5844 or lcl_NC_003075.7_prot_NP_195288.1_6615 or lcl_NC_003075.7_prot_NP_849483.1_5845 or lcl_NC_003076.8_prot_NP_001154799.1_10622 or lcl_NC_003076.8_prot_NP_001190626.1_10620 or lcl_NC_003076.8_prot_NP_001190627.1_10621 or lcl_NC_003076.8_prot_NP_001330897.1_9077 or lcl_NC_003076.8_prot_NP_196713.1_1967 or lcl_NC_003076.8_prot_NP_197456.1_3368 or lcl_NC_003076.8_prot_NP_200593.2_9076 or lcl_NC_003076.8_prot_NP_201378.5_10619 | -
R08618: L-methionine:2-oxo-acid aminotransferase | L-Methionine + 2-Oxo acid -> L-Amino acid + 4-Methylthio-2-oxobutanoic acid | chloroplast | 2.6.1.88 | lcl_NC_003074.8_prot_NP_001118802.1_6877 or lcl_NC_003074.8_prot_NP_566923.1_6876 | -